450.90 (emmamglass/PATHGENN): Histidine metabolism
Organism: Legionella longbeachae
16 reactions and 17 genes.
The model file names no subsystems; reactions are grouped by the subsystem or pathway that their identifiers have in BiGG, VMH, KEGG or MetaCyc, so a group may be only a fragment of its pathway.
The model names genes by KEGG entries, such as llo:LLO_0815. These are probably homologs, not this organism's own genes.

- 4-Imidazolone-5-propanoate + H2O → N-Formimino-L-glutamate in the cytosol. 4-imidazolone-5-propanoate amidohydrolase (EC 3.5.2.7), encoded by llo:LLO_0815.
- Imidazole acetaldehyde + H2O + NAD ⇌ 4-Imidazoleacetate + NADH + 2 H+ in the cytosol. Imidazole acetaldehyde:NAD+ oxidoreductase (EC 1.2.1.3), encoded by llo:LLO_2332 or llo:LLO_2488.
- ATP + PRPP → Phosphoribosyl-ATP + PPi + H+ in the cytosol. Phosphoribosyladenosine Triphosphate:Pyrophosphate Phosphoribosyltransferase (EC 2.4.2.17), encoded by llo:LLO_1304.
- H2O + Phosphoribosyl-ATP → Phosphoribosyl-AMP + PPi + 2 H+ in the cytosol. Phosphoribosyl-Atp Pyrophosphatase (EC 3.6.1.31), encoded by vff:VITFI_CDS0187 or llo:LLO_1297.
- H2O + Phosphoribosyl-AMP ⇌ phosphoribosylformiminoaicar-phosphate in the cytosol. 1-(5-phospho-D-ribosyl)-AMP 1,6-hydrolase (EC 3.5.4.19), encoded by vff:VITFI_CDS0187 or llo:LLO_1297.
- phosphoribosylformiminoaicar-phosphate ⇌ phosphoribulosylformimino-AICAR-phosphate in the cytosol. 1-(5-Phosphoribosyl)-5-[(5-Phosphoribosylamino)Methylideneamino]Imidazole-4-Carboxamide Ketol-Isomerase (EC 5.3.1.16), encoded by llo:LLO_1299.
- phosphoribulosylformimino-AICAR-phosphate + L-Glutamine → D-erythro-imidazol-glycerol-phosphate + L-Glutamate + H+ + AICAR in the cytosol. GLUTAMIDOTRANS-RXN (EC 2.4.2.-, 4.1.3.-, 4.3.2.10), encoded by llo:LLO_1300 or llo:LLO_1298.
- imidazole acetol-phosphate + L-Glutamate ⇌ L-histidinol-phosphate + 2-Oxoglutarate in the cytosol. 5-Amino-2-oxopentanoate:2-oxoglutarate aminotransferase (EC 2.6.1.9), encoded by llo:LLO_1342 or llo:LLO_1302.
- H2O + L-histidinol-phosphate → Phosphate + L-Histidinol in the cytosol. HISTIDPHOS-RXN (EC 3.1.3.15), encoded by llo:LLO_1301.
- L-Histidinol + NAD ⇌ NADH + H+ + L-Histidinal in the cytosol. Histidinol dehydrogenase (EC 1.1.1.23), encoded by llo:LLO_1303.
- L-Histidinal + H2O + NAD ⇌ NADH + 2 H+ + L-Histidine in the cytosol. Histidinal dehydrogenase (EC 1.1.1.23), encoded by llo:LLO_1303.
- L-Histidine → Urocanate + NH3 in the cytosol. L-Histidine Ammonia-Lyase (Urocanate-Forming) (EC 4.3.1.3), encoded by llo:LLO_1470.
- 4-Imidazolone-5-propanoate ⇌ H2O + Urocanate in the cytosol. 4,5-Dihydro-4-oxo-5-imidazolepropanoate hydro-lyase (EC 4.2.1.49), encoded by llo:LLO_1469.
- 3 S-Adenosyl-L-methionine + L-Histidine ⇌ Hercynine + 3 S-Adenosyl-homocysteine + 3 H+ in the cytosol. S-adenosyl-L-methionine:L-histidine Nalpha-methyltransferase (EC 2.1.1.44), encoded by scl:sce7073.
- Formamide + L-Glutamate → N-Formimino-L-glutamate + H2O in the cytosol. N-Formimino-L-glutamate formiminohydrolase (EC 3.5.3.8), encoded by llo:LLO_0813.
- D-erythro-imidazol-glycerol-phosphate → H2O + imidazole acetol-phosphate in the cytosol. D-erythro-1-(Imidazol-4-yl)glycerol 3-phosphate hydro-lyase (EC 4.2.1.19), encoded by llo:LLO_1301.

Genes: llo:LLO_1470, llo:LLO_0815, llo:LLO_2332, llo:LLO_2488, llo:LLO_1303, scl:sce7073, llo:LLO_1300, llo:LLO_1298, llo:LLO_1299, llo:LLO_1304, llo:LLO_1342, llo:LLO_1302, vff:VITFI_CDS0187, llo:LLO_1297, llo:LLO_1469, llo:LLO_1301, llo:LLO_0813